Thiamine metabolism in Neisseria weaveri
Subsystem of 28091.9 (emmamglass/PATHGENN), a genome-scale metabolic model of Neisseria weaveri. It holds 8 reactions and 7 genes.
The model file names no subsystems; reactions are grouped by the subsystem or pathway that their identifiers have in BiGG, VMH, KEGG or MetaCyc, so a group may be only a fragment of its pathway.
The model names genes by KEGG entries, such as nwe:SAMEA3174300_0412. These are probably homologs, not this organism's own genes.

reaction | equation | compartment | EC | gene rule | PMID
rxn28046_c: Hydroxymethylpyrimidine Kinase (Phosphorylating) | Toxopyrimidine + ATP <-> ADP + H+ + 4-Amino-5-phosphomethyl-2-methylpyrimidine | cytosol | 2.7.1.49 | nwe:SAMEA3174300_0412 | -
rxn28109_c: Hydroxymethylpyrimidine Phosphokinase | 4-Amino-5-phosphomethyl-2-methylpyrimidine + ATP <-> 4-Amino-2-methyl-5-diphosphomethylpyrimidine + ADP | cytosol | 2.7.4.7 | nwe:SAMEA3174300_0412 | -
rxn29006_c: Tmp-Ppase | 4-Methyl-5--2-phosphoethyl-thiazole + H+ + 4-Amino-2-methyl-5-diphosphomethylpyrimidine <-> Thiamine phosphate + PPi | cytosol | 2.5.1.3 | nwe:SAMEA3174300_2057 | -
rxn38718_c: ATP:thiamin-phosphate phosphotransferase | ATP + Thiamine phosphate -> ADP + TPP | cytosol | 2.7.4.16 | nwe:SAMEA3174300_0121 | -
rxn31790_c: Thiamin Diphosphate Phosphohydrolase | H2O + TPP <-> Phosphate + H+ + Thiamine phosphate | cytosol | 3.6.1.15 | psuu:Psuf_007680 or nwe:SAMEA3174300_1791 | -
rxn33098_c: Rxnqt-4191.D | H2O + Thiamine phosphate -> Thiamin + Phosphate + H+ | cytosol | 3.1.3.-, 3.1.3.100, 3.1.3.2 | psuu:Psuf_007680 or nwe:SAMEA3174300_1791 | -
rxn07295_c: glycine oxidase | Glycine -> Iminoglycine + 2 H+ | cytosol | 1.4.3.19 | nwe:SAMEA3174300_1631 | -
rxn27845_c: 1-Deoxy-D-Xylulose-5-Phosphate Synthase | Pyruvate + H+ + Glyceraldehyde3-phosphate -> CO2 + 1-deoxy-D-xylulose5-phosphate | cytosol | 2.2.1.7 | nwe:SAMEA3174300_1563 | -